EXC-STARCH-N27 in an organism or community that the file does not name
Subsystem of Coproplasma_avistercoris_corn_gapFilled_adapted (ParkinsonLab/Chicken_microbiome), a genome-scale metabolic model of an organism or community that the file does not name. It holds 3 reactions and 21 genes.

- H2O + ATP -> H+ + ADP + Phosphate in the cytosol. ATP phosphohydrolase (protein-secreting) (EC 7.6.2.2, 3.6.3.44), encoded by (k141_172_1457_2857 or k141_716_3761_5248) and k141_177_1762_3381 and (k141_177_6_1430 or k141_202_537_1667 or k141_256_3002_1422 or k141_273_8551_6809 or k141_273_10283_8508 or k141_273_6746_5175 or k141_571_4805_6595 or k141_571_3313_4800 or k141_624_7_1725 or k141_715_12418_10640 or k141_715_10650_8803 or k141_742_20901_21617) and (k141_374_1536_781 or k141_397_3778_4881 or k141_736_1417_323) and k141_716_6336_7718 and k141_716_5435_6322.
- H2O [cytosol] + ATP [cytosol] + Maltose [extracellular space] -> H+ [cytosol] + Maltose [cytosol] + ADP [cytosol] + Phosphate [cytosol]. Maltose-ABC transport (EC 3.6.3.18, 3.6.3.19, 3.A.1.1.-), encoded by k141_202_537_1493 and (k141_397_3778_4881 or k141_736_1417_323).
- H2O [cytosol] + ATP [cytosol] + Amylotriose [extracellular space] -> H+ [cytosol] + ADP [cytosol] + Phosphate [cytosol] + Amylotriose [cytosol]. ATP phosphohydrolase (disaccharide-importing) (EC 7.5.2.1, 3.6.3.19), encoded by k141_202_537_1493 and (k141_397_3778_4881 or k141_736_1417_323).

Genes: k141_172_1457_2857, k141_716_3761_5248, k141_177_1762_3381, k141_177_6_1430, k141_202_537_1667, k141_256_3002_1422, k141_273_8551_6809, k141_273_10283_8508, k141_273_6746_5175, k141_571_4805_6595, k141_571_3313_4800, k141_624_7_1725, k141_715_12418_10640, k141_715_10650_8803, k141_742_20901_21617, k141_374_1536_781, k141_397_3778_4881, k141_736_1417_323, k141_716_6336_7718, k141_716_5435_6322, k141_202_537_1493